Pathway: Degradation of aromatic compounds - Candida albicans
KEGG pathway cal01220
Organism: Candida albicans (Eukaryotes > Fungi > Ascomycetes > Pichiomycetes)
The steps and any description are KEGG's general ones. This genome's genes are matched to them by orthology.
Class: Pathway map

Microorganisms are known to be capable of degrading diverse chemical substances including man-made chemicals in the environment that are mostly aromatic compounds. This diagram illustrates combination patterns of reaction modules for biodegradation of aromatic compounds, consisting of three main types of ring dihydroxylation modules, followed by meta- or ortho-cleavage modules, together with an optional preprocessing module for converting methyl group to carboxyl group on the aromatic ring.

Reactions
- Catechol => cis,cis-Muconate. Catechol + Oxygen <=> cis,cis-Muconate (R00817, EC 1.13.11.1). Catalysed by catechol 1,2-dioxygenase: CaO19.4567 (CAALFM_C402230CA).
- 4-Methylcatechol => 3-Methyl-cis,cis-hexadienedioate. 4-Methylcatechol + Oxygen <=> 3-Methyl-cis,cis-hexadienedioate (R05299, EC 1.13.11.1). Catalysed by catechol 1,2-dioxygenase: CaO19.4567.
- Phenol => 4-Hydroxybenzoate. 4-Hydroxybenzoate <=> Phenol + CO2 (R01238, EC 4.1.1.61). Catalysed by flavin prenyltransferase: PAD1 (CAALFM_C603630WA).
- 6-Hydroxyhexanoic acid => Adipate semialdehyde. 6-Hydroxyhexanoic acid + NADP+ <=> Adipate semialdehyde + NADPH + H+ (R05231, EC 1.1.1.2). Catalysed by alcohol dehydrogenase (NADP+): CaO19.5517 (CAALFM_C602480WA).
- 1-Hydroxymethylnaphthalene => 1-Naphthaldehyde. 1-Hydroxymethylnaphthalene + NAD+ <=> 1-Naphthaldehyde + NADH + H+ (R06917, EC 1.1.1.1). Catalysed by S-(hydroxymethyl)glutathione dehydrogenase / alcohol dehydrogenase: FDH3 (CAALFM_CR10250CA); alcohol dehydrogenase, propanol-preferring: ADH2 (CAALFM_C108330CA), ADH3 (CAALFM_C204470WA), CaO19.4504 (CAALFM_C204480WA), ADH1 (CAALFM_C505050WA), ADH5 (CAALFM_CR02070CA).
- (2-Naphthyl)methanol => 2-Naphthaldehyde. (2-Naphthyl)methanol + NAD+ <=> 2-Naphthaldehyde + NADH + H+ (R06927, EC 1.1.1.1). Catalysed by S-(hydroxymethyl)glutathione dehydrogenase / alcohol dehydrogenase: FDH3; alcohol dehydrogenase, propanol-preferring: ADH2, ADH3, CaO19.4504, ADH1, ADH5.
